Degradation of aromatic compounds - Corynebacterium xerosis
KEGG pathway cxe01220
Organism: Corynebacterium xerosis (Prokaryotes > Bacteria > Actinomycetota > Corynebacterium)
Derived from the reference map by orthology, which does not show that the pathway is active here.
Only part of this genome's gene assignments is listed here.
Class: Pathway map

[Reactions]
- trans-Cinnamate => cis-3-(3-Carboxyethenyl)-3,5-cyclohexadiene-1,2-diol. trans-Cinnamate + Oxygen + NADH + H+ <=> cis-3-(3-Carboxyethenyl)-3,5-cyclohexadiene-1,2-diol + NAD+ (R06783, EC 1.14.12.19). Catalysed by 3-phenylpropionate/trans-cinnamate dioxygenase ferredoxin reductase component: FOB82_09125.
- 2-Oxo-2,3-dihydrofuran-5-acetate => 3-Oxoadipate. 2-Oxo-2,3-dihydrofuran-5-acetate + H2O <=> 3-Oxoadipate (R02991, EC 3.1.1.24). Catalysed by 3-oxoadipate enol-lactonase: pcaD (FOB82_01865).
- 2-Carboxy-2,5-dihydro-5-oxofuran-2-acetate => 2-Oxo-2,3-dihydrofuran-5-acetate. 2-Carboxy-2,5-dihydro-5-oxofuran-2-acetate <=> 2-Oxo-2,3-dihydrofuran-5-acetate + CO2 (R03470, EC 4.1.1.44). Catalysed by 4-carboxymuconolactone decarboxylase: FOB82_04800.
- Phenylpropanoate => cis-3-(Carboxy-ethyl)-3,5-cyclo-hexadiene-1,2-diol. Phenylpropanoate + Oxygen + NADH + H+ <=> cis-3-(Carboxy-ethyl)-3,5-cyclo-hexadiene-1,2-diol + NAD+ (R06782, EC 1.14.12.19). Catalysed by 3-phenylpropionate/trans-cinnamate dioxygenase ferredoxin reductase component: FOB82_09125.
